Galactose metabolism in Enterococcus faecium 505
Subsystem of AGORA2 Enterococcus faecium 505, a genome-scale metabolic model of Enterococcus faecium 505, version 2.01. It holds 13 reactions and 29 genes.

reaction | equation | compartment | EC | gene rule | PMID
6PGALSZ: 6-phospho-beta-galactosidase | H2O + Lactose 6-phosphate <-> 6-Phospho-D-galactose + D-glucose | cytosol | 3.2.1.85 | - | -
6PGALSZ2i: 6-phospho-beta-galactosidase | H2O + Lactose 6-phosphate <-> 6-Phospho-D-galactose + beta D-glucose | cytosol | 3.2.1.85 | (lacG or HMPREF1348_RS04495 or WP_002372537.1 or HMPREF1348_RS07480) or E6A31_RS00165 | -
GAL6PI: galactose-6-phosphate isomerase | 6-Phospho-D-galactose <-> D-Tagatose 6-phosphate | cytosol | 5.3.1.26 | HMPREF1348_RS04500 or HMPREF1348_RS04505 or (HMPREF1348_RS13545 or WP_002374790.1) | -
PBGPGH: 6-Phospho-beta-D-galactoside 6-phosphogalactohydrolase | 6-Phospho-beta-D-galactoside + H2O <-> 6-Phospho-D-galactose + H+ + alcohol | cytosol | - | E6A31_RS00165 | -
KLGH: 3-Ketolactose galactohydrolase | 3-Ketolactose + H2O <-> 3-Keto-beta-D-galactose + beta D-glucose | cytosol | - | WP_002374869.1 or WP_025478314.1 or WP_002372879.1 or HMPREF1348_RS13010 | -
LACZ: b-galactosidase | H2O + Lactose -> D-Galactose + D-glucose | cytosol | 3.2.1.23 | HMPREF1348_RS05975 or (WP_002374869.1 or WP_002372879.1 or HMPREF1348_RS13010 or WP_025478314.1) or HMPREF1348_RS05970 or (WP_002372879.1 or HMPREF1348_RS13010 or WP_025478314.1 or WP_002374869.1) | -
GALK: Galactokinase | ATP + D-Galactose -> ADP + D-galactopyranose 1-phosphate + H+ | cytosol | 2.7.1.6 | HMPREF1348_RS13955 or WP_002314506.1 | -
GALT: Galactose-1-Phosphate Uridylyltransferase | D-galactopyranose 1-phosphate + H+ + UTP <-> Diphosphate + UDP-D-galactose(2-) | cytosol | 2.7.7.10, 2.7.7.64 | WP_002400371.1 or HMPREF1348_RS06490 | -
UDPG4E: UDPglucose 4-Epimerase | UDPglucose <-> UDP-D-galactose(2-) | cytosol | 5.1.3.2 | HMPREF1348_RS14930 or WP_002372400.1 or HMPREF1348_RS06495 | -
UGLT: UDPglucose-Hexose-1-Phosphate Uridylyltransferase | D-galactopyranose 1-phosphate + UDPglucose <-> D-Glucose 1-phosphate + UDP-D-galactose(2-) | cytosol | 2.7.7.12 | - | -
GALU: UTP-Glucose-1-Phosphate Uridylyltransferase | D-Glucose 1-phosphate + H+ + UTP <-> Diphosphate + UDPglucose | cytosol | 2.7.7.9 | HMPREF1348_RS10165 or HMPREF1348_RS10575 or WP_002373892.1 or WP_002291647.1 | -
LHAH: 1,4-Lactone hydroxyacylhydrolase | 1,4-Lactone + H2O <-> 4-Hydroxyacid + H+ | cytosol | - | WP_010733145.1 | -
TGBPA: Tagatose-bisphosphate aldolase | D-Tagatose 1,6-biphosphate <-> Dihydroxyacetone phosphate + Glyceraldehyde 3-phosphate | cytosol | 4.1.2.40 | HMPREF1348_RS04515 or HMPREF1348_RS11310 | -

Genes: lacG, HMPREF1348_RS04495, WP_002372537.1, HMPREF1348_RS07480, E6A31_RS00165, HMPREF1348_RS04500, HMPREF1348_RS04505, HMPREF1348_RS13545, WP_002374790.1, HMPREF1348_RS13955, WP_002314506.1, WP_002400371.1, HMPREF1348_RS06490, HMPREF1348_RS10165, HMPREF1348_RS10575, WP_002373892.1, WP_002291647.1, WP_002374869.1, WP_025478314.1, WP_002372879.1, HMPREF1348_RS13010, HMPREF1348_RS05975, HMPREF1348_RS05970, WP_010733145.1, HMPREF1348_RS04515, HMPREF1348_RS11310, HMPREF1348_RS14930, WP_002372400.1, HMPREF1348_RS06495